SRR9222178.asm1 (Gibbons-Lab/2021_microbiome_course_data): Iron uptake and metabolism
Organism: an organism or community that the file does not name
11 reactions and 7 genes.
The model file names no subsystems; reactions are grouped by the subsystem or pathway that their identifiers have in BiGG, VMH, KEGG or MetaCyc, so a group may be only a fragment of its pathway.

reaction | equation | compartment | EC | gene rule | PMID
Carboxymycobactin transport via ton system  extracellular | Iron(III) chelated carboxymycobactin T (R=8 carbon, final carbon is carboxyl group) [extracellular space] + H+ [periplasm] => Iron(III) chelated carboxymycobactin T (R=8 carbon, final carbon is carboxyl group) [periplasm] + H+ [cytosol] | several | - | k141_76_34 and k141_76_35 | -
Carboxymycobactin transport via ABC system  periplasm | ATP [cytosol] + Iron(III) chelated carboxymycobactin T (R=8 carbon, final carbon is carboxyl group) [periplasm] + H2O [cytosol] => ADP [cytosol] + Iron(III) chelated carboxymycobactin T (R=8 carbon, final carbon is carboxyl group) [cytosol] + H+ [cytosol] + Phosphate [cytosol] | several | - | k141_78_140 or (k141_148_18 and k141_78_141) | -
Carboxymycobactin secretion  to periplasm | Carboxymycobactin T (R=8 carbon, final carbon is carboxyl group) [cytosol] + H+ [periplasm] => Carboxymycobactin T (R=8 carbon, final carbon is carboxyl group) [periplasm] + H+ [cytosol] | several | - | - | -
Carboxymycobactin secretion  to extracellular | Carboxymycobactin T (R=8 carbon, final carbon is carboxyl group) [periplasm] + H+ [periplasm] => Carboxymycobactin T (R=8 carbon, final carbon is carboxyl group) [extracellular space] + H+ [cytosol] | several | - | - | -
Iron transport from ferric dicitrate via ABC system  periplasm | ATP [cytosol] + Fe(III)dicitrate [periplasm] + H2O [cytosol] => ADP [cytosol] + Fe(III)dicitrate [cytosol] + H+ [cytosol] + Phosphate [cytosol] | several | - | k141_78_140 or (k141_148_18 and k141_78_141) | -
Ferric dicitrate chelation | 2 Citrate + Iron (Fe3+) <=> Fe(III)dicitrate | cytosol | - | none (spontaneous) | -
Ferric dicitrate reductase  fmn | 2 Fe(III)dicitrate + Reduced FMN => 4 Citrate + 2 Fe2+ + FMN C17H19N4O9P + 2 H+ | cytosol | - | k141_120_34 | -
Ferrypioverdine  Pputida specific  Ton dependent transport | Ferrypyoverdine P putida KT2440 specific [extracellular space] + H+ [periplasm] => Ferrypyoverdine P putida KT2440 specific [periplasm] + H+ [cytosol] | several | - | k141_76_34 and k141_76_35 | -
Ferrypyoverdine  dissociation reduction  Pputida specific | 2 Ferrypyoverdine P putida KT2440 specific + Reduced pyrroloquinoline-quinone <=> 2 Fe2+ + 2 H+ + Pyrroloquinoline-quinone + 2 Pyoverdine P putida specific | periplasm | - | - | -
Pyoverdine export system | ATP [cytosol] + H2O [cytosol] + Pyoverdine P putida specific [periplasm] => ADP [cytosol] + H+ [cytosol] + Phosphate [cytosol] + Pyoverdine P putida specific [extracellular space] | several | - | k141_118_77 | -
Ferripyoverdine complex formation  P putida KT2440 specific | Iron (Fe3+) + Pyoverdine P putida specific <=> Ferrypyoverdine P putida KT2440 specific | extracellular space | - | none (spontaneous) | -

Genes: k141_78_140, k141_148_18, k141_78_141, k141_76_34, k141_76_35, k141_120_34, k141_118_77